One subsystem of Generated by homology with MetaCyc database (JunGeng/Microbiota-D3), a genome-scale metabolic model of Eshraghiella crossota DSM 2876: 3 reactions and 2 genes.

1. formate--tetrahydrofolate ligase;formate:tetrahydrofolate ligase;formyltetrahydrofolate synthetase;formate:tetrahydropteroylpolyglutamate ligase;formate-tetrahydrofolate ligase, EC 6.3.4.3
   ATP + formate + H4PteGlun <=> ADP + FORMYL-THF-GLU-N + phosphate  (system)
   Genes: NQ527_RS08400

2. methenyl tetrahydrofolate cyclohydrolase;methenyltetrahydrofolate cyclohydrolase;5,10-methenyltetrahydrofolate 5-hydrolase (decyclizing);5,10-methenyl-tetrahydropteroyl-[gamma-Glu] 5-hydrolase (decyclizing), EC 3.5.4.9
   5-10-METHENYL-THF-GLU-N + H2O <=> FORMYL-THF-GLU-N + H+  (system)
   Genes: folD

3. NADP-dependent methylene tetrahydrofolate dehydrogenase;NADP+-dependent methylenetetrahydrofolate dehydrogenase;NADP-dependent methylenetetrahydrofolate dehydrogenase;5,10-methylenetetrahydrofolate:NADP+ oxidoreductase, EC 1.5.1.5
   (-)CH2H4folate + NADP+ <=> 5-10-METHENYL-THF-GLU-N + NADPH  (system)
   Genes: folD

Subsystem: formate assimilation into 5,10-methylenetetrahydrofolate